D-Arginine and D-ornithine metabolism in Bacillus anthracis str. 'Ames Ancestor'
Subsystem of Path2Models BMID000000141590, a genome-scale metabolic model of Bacillus anthracis str. 'Ames Ancestor'. It holds 3 reactions and 2 genes.
The model assigns no subsystems; reactions are grouped by the KEGG pathway of their KEGG reaction, so a group may be only a fragment of its pathway. Arrows are two-way because the pipeline did not curate directions.

1. D-Arginine:2-oxoglutarate aminotransferase, EC 2.6.1.21
   D-argininium(1+) + a 2-oxocarboxylate ⇌ 5-guanidino-2-oxopentanoate + a D-amino acid  (intracellular)
   Genes: dat [GBAA_2256] or GBAA_RS26665 [GBAA_5472]

2. D-Ornithine:2-oxoglutarate aminotransferase, EC 2.6.1.21
   D-ornithinium(1+) + a 2-oxocarboxylate ⇌ 5-amino-2-oxopentanoic acid zwitterion + a D-amino acid  (intracellular)
   Genes: dat [GBAA_2256] or GBAA_RS26665 [GBAA_5472]

3. D-Ornithine:oxygen oxidoreductase (deaminating), EC 1.4.3.3
   NH4(+) + 5-amino-2-oxopentanoic acid zwitterion + hydrogen peroxide ⇌ D-ornithinium(1+) + H2O + dioxygen  (intracellular)
   Genes: dat [GBAA_2256] or GBAA_RS26665 [GBAA_5472]

Genes: dat, GBAA_RS26665